A KEGG organism pathway
Organism: Salmonella enterica subsp. enterica serovar 4,[5],12:i:- 08-1736 (Prokaryotes > Bacteria > Enterobacteria > Salmonella)
Projected from a reference pathway through KEGG orthologs, so not all of it need apply to this organism.

[Reaction sequence 1]
1) Nitrate => Nitrite. Nitrite + Acceptor + H2O <=> Nitrate + Reduced acceptor (R00798, EC 1.7.99.-). Catalysed by nitrate reductase / nitrite oxidoreductase, alpha subunit: narZ (SE451236_13795), narZ (SE451236_14760); nitrate reductase / nitrite oxidoreductase, beta subunit: narH (SE451236_13800), narH (SE451236_14755); nitrate reductase gamma subunit: narI (SE451236_13810), narI (SE451236_14745); nitrate reductase (cytochrome): SE451236_17495; nitrate reductase (cytochrome), electron transfer subunit: napB (SE451236_17480). Alternatively: Nitrate + Hydroquinone <=> Nitrite + Quinone + H2O (R09497, EC 1.7.5.1). Catalysed by nitrate reductase / nitrite oxidoreductase, alpha subunit: narZ; nitrate reductase / nitrite oxidoreductase, beta subunit: narH; nitrate reductase gamma subunit: narI. Alternatively: 2 Ferrocytochrome + Nitrate <=> 2 Ferricytochrome + Nitrite + H2O (R03071, EC 1.9.6.1). Catalysed by nitrate reductase (cytochrome): SE451236_17495.
2) Nitrite => Ammonia. Ammonia + 3 NAD+ + 2 H2O <=> Nitrite + 3 NADH + 3 H+ (R00787, EC 1.7.1.15). Catalysed by nitrite reductase (NADH) large subunit: SE451236_03535; nitrite reductase (NADH) small subunit: nirD (SE451236_03530). Alternatively: Ammonia + 2 H2O + 6 Ferricytochrome c <=> Nitrite + 6 Ferrocytochrome c + 6 H+ (R05712, EC 1.7.2.2). Catalysed by nitrite reductase (cytochrome c-552): nrfA (SE451236_04415).

Name of this pathway: Nitrogen cycle - Salmonella enterica subsp. enterica serovar 4,[5],12:i:- 08-1736
KEGG pathway seen01310
Class: Pathway map

[Modules complete in this genome]
  Dissimilatory nitrate reduction, nitrate => ammonia (M00530)
